One subsystem of P_copri_DSM18205 (cumbof/muODE), a genome-scale metabolic model of an organism or community that the file does not name: 7 reactions and 8 genes.

1. L-cystathionine cysteine-lyase (deaminating; 2-oxobutanoate-forming), EC 4.4.1.1
   H2O + Cystathionine -> NH3 + 2-Oxobutyrate + L-Cysteine  (cytosol)
   Genes: NZ_GG662006_1_159 or NZ_GG662007_1_473 or NZ_GG662007_1_475 or NZ_GG662010_1_11 or NZ_GG662013_1_95 or NZ_GG662014_1_820

2. L-Cysteine hydrogen-sulfide-lyase (deaminating; pyruvate-forming), EC 4.4.1.13
   H2O + L-Cysteine -> H+ + Pyruvate + NH3 + H2S  (cytosol)
   Genes: NZ_GG662006_1_159 or NZ_GG662007_1_473 or NZ_GG662007_1_475 or NZ_GG662007_1_750 or NZ_GG662010_1_11 or NZ_GG662013_1_95 or NZ_GG662014_1_320 or NZ_GG662014_1_820
   KEGG R00782; MetaNetX MNXR96994

3. L-Cystine L-Cysteine-lyase (deaminating), EC 4.4.1.13
   H2O + L-Cystine <-> Pyruvate + NH3 + Thiocysteine  (cytosol)
   Genes: NZ_GG662006_1_159 or NZ_GG662007_1_473 or NZ_GG662007_1_475 or NZ_GG662007_1_750 or NZ_GG662010_1_11 or NZ_GG662013_1_95 or NZ_GG662014_1_320 or NZ_GG662014_1_820
   KEGG R02408; MetaNetX MNXR96943

4. Selenomethionine methanethiol-lyase (deaminating), EC 4.4.1.1
   H2O + Selenomethionine <-> NH3 + 2-Oxobutyrate + Methaneselenol  (cytosol)
   Genes: NZ_GG662006_1_159 or NZ_GG662007_1_473 or NZ_GG662007_1_475 or NZ_GG662010_1_11 or NZ_GG662013_1_95 or NZ_GG662014_1_820
   KEGG R04770; MetaNetX MNXR109104

5. Selenocystathionine Lysteine-lyase (deaminating), EC 4.4.1.1
   H2O + Selenocystathionine <-> NH3 + 2-Oxobutyrate + Selenocysteine  (cytosol)
   Genes: NZ_GG662006_1_159 or NZ_GG662007_1_473 or NZ_GG662007_1_475 or NZ_GG662010_1_11 or NZ_GG662013_1_95 or NZ_GG662014_1_820
   KEGG R04930; MetaNetX MNXR104315

6. 2-Aminobut-2-enoate aminohydrolase (spontaneous), EC 4.4.1.1
   H2O + 2-Aminobut-2-enoate -> NH3 + 2-Oxobutyrate  (cytosol)
   Genes: NZ_GG662006_1_159 or NZ_GG662007_1_473 or NZ_GG662007_1_475 or NZ_GG662010_1_11 or NZ_GG662013_1_95 or NZ_GG662014_1_820
   KEGG R08637; MetaNetX MNXR112157

7. 2-iminopropanoate deaminase, EC 3.5.99.10
   H2O + 2-iminiopropanoate -> Pyruvate + NH3  (cytosol)

Genes: NZ_GG662006_1_159, NZ_GG662007_1_473, NZ_GG662007_1_475, NZ_GG662007_1_750, NZ_GG662010_1_11, NZ_GG662013_1_95, NZ_GG662014_1_320, NZ_GG662014_1_820

Subsystem: L-cysteine degradation II